A KEGG organism pathway
Organism: Mycobacterium tuberculosis variant bovis BCG Mexico (Prokaryotes > Bacteria > Actinomycetota > Mycobacterium) (part 1 of 2)
Genes are placed on KEGG's reference pathway by orthology. The organism may not use every step.

[Reaction sequence 1]
(1) beta-D-Glucose 6-phosphate <=> D-Glucono-1,5-lactone 6-phosphate. beta-D-Glucose 6-phosphate + NADP+ <=> D-Glucono-1,5-lactone 6-phosphate + NADPH + H+ (R02736, EC 1.1.1.363, 1.1.1.49). Catalysed by glucose-6-phosphate 1-dehydrogenase: zwf1 (BCGMEX_1154), zwf2 (BCGMEX_1480c). Alternatively: beta-D-Glucose 6-phosphate + NAD+ <=> D-Glucono-1,5-lactone 6-phosphate + NADH + H+ (R10907, EC 1.1.1.363). Catalysed by glucose-6-phosphate 1-dehydrogenase: zwf1, zwf2.
(2) D-Glucono-1,5-lactone 6-phosphate <=> 6-Phospho-D-gluconate. D-Glucono-1,5-lactone 6-phosphate + H2O <=> 6-Phospho-D-gluconate (R02035, EC 3.1.1.31). Catalysed by 6-phosphogluconolactonase: devB (BCGMEX_1478c).
(3) 6-Phospho-D-gluconate <=> D-Ribulose 5-phosphate. 6-Phospho-D-gluconate + NADP+ <=> D-Ribulose 5-phosphate + CO2 + NADPH + H+ (R01528, EC 1.1.1.44). Catalysed by 6-phosphogluconate dehydrogenase: gnd2 (BCGMEX_1155), gnd1 (BCGMEX_1861c). Alternatively: 6-Phospho-D-gluconate + NAD+ <=> D-Ribulose 5-phosphate + CO2 + NADH + H+ (R10221, EC 1.1.1.343). Catalysed by 6-phosphogluconate dehydrogenase: gnd2, gnd1.
(4) D-Ribulose 5-phosphate <=> D-Xylulose 5-phosphate (R01529, EC 5.1.3.1). Catalysed by ribulose-phosphate 3-epimerase: rpe (BCGMEX_1441).
(5) From the product of step 3: D-Ribulose 5-phosphate <=> D-Ribose 5-phosphate. D-Ribose 5-phosphate <=> D-Ribulose 5-phosphate (R01056, EC 5.3.1.6). Catalysed by ribose 5-phosphate isomerase B: rpiB (BCGMEX_2475c).
(6) D-Ribose 5-phosphate + D-Xylulose 5-phosphate <=> Sedoheptulose 7-phosphate + D-Glyceraldehyde 3-phosphate. Sedoheptulose 7-phosphate + D-Glyceraldehyde 3-phosphate <=> D-Ribose 5-phosphate + D-Xylulose 5-phosphate (R01641, EC 2.2.1.1). Catalysed by transketolase: tkt (BCGMEX_1482c).
(7) Sedoheptulose 7-phosphate + D-Glyceraldehyde 3-phosphate <=> D-Erythrose 4-phosphate + D-Fructose 6-phosphate (R08575, EC 2.2.1.2). Catalysed by transaldolase: tal (BCGMEX_1481c).
(8) D-Erythrose 4-phosphate + D-Xylulose 5-phosphate <=> D-Fructose 6-phosphate + D-Glyceraldehyde 3-phosphate. D-Fructose 6-phosphate + D-Glyceraldehyde 3-phosphate <=> D-Erythrose 4-phosphate + D-Xylulose 5-phosphate (R01067, EC 2.2.1.1). Catalysed by transketolase: tkt.
(9) D-Fructose 6-phosphate <=> alpha-D-Glucose 6-phosphate. alpha-D-Glucose 6-phosphate <=> D-Fructose 6-phosphate (R13199, EC 5.3.1.9). Catalysed by glucose-6-phosphate isomerase: pgi (BCGMEX_0971c).
(10) alpha-D-Glucose 6-phosphate <=> beta-D-Glucose 6-phosphate (R02739, EC 5.3.1.9). Catalysed by glucose-6-phosphate isomerase: pgi.

[Reaction sequence 2 (genes listed for only part of it)]
(1) Oxaloacetate + Propanoyl-CoA <=> 2-Methylcitrate. 2-Methylcitrate + CoA <=> Propanoyl-CoA + Oxaloacetate + H2O (R00931, EC 2.3.3.5). Catalysed by 2-methylcitrate synthase: gltA1 (BCGMEX_1164).
(2) 2-Methylcitrate <=> 2-Methyl-trans-aconitate. Reaction R11263. No gene is listed for this step.
(3) 2-Methyl-trans-aconitate <=> (Z)-But-2-ene-1,2,3-tricarboxylate. Reaction R11264. No gene is listed for this step.
Alternative to steps 2-3: 2-Methylcitrate <=> (Z)-But-2-ene-1,2,3-tricarboxylate. 2-Methylcitrate <=> (Z)-But-2-ene-1,2,3-tricarboxylate + H2O (R04424, EC 4.2.1.79). Catalysed by 2-methylcitrate dehydratase: BCGMEX_1163.
(4) (Z)-But-2-ene-1,2,3-tricarboxylate <=> (2S,3R)-3-Hydroxybutane-1,2,3-tricarboxylate. (2S,3R)-3-Hydroxybutane-1,2,3-tricarboxylate <=> (Z)-But-2-ene-1,2,3-tricarboxylate + H2O (R04425, EC 4.2.1.99). Catalysed by aconitate hydratase A / 2-methylisocitrate dehydratase: acn (BCGMEX_1509c).
(5) (2S,3R)-3-Hydroxybutane-1,2,3-tricarboxylate <=> Succinate. (2S,3R)-3-Hydroxybutane-1,2,3-tricarboxylate <=> Pyruvate + Succinate (R00409, EC 4.1.3.30). Catalysed by isocitrate/methylisocitrate lyase: icl (BCGMEX_0478), aceA (BCGMEX_1935).
(6) Succinate <=> Fumarate. Quinone + Succinate <=> Hydroquinone + Fumarate (R02164, EC 1.3.5.1). Catalysed by succinate dehydrogenase flavoprotein subunit: sdhA (BCGMEX_0255c), sdhA (BCGMEX_3382); succinate dehydrogenase iron-sulfur subunit: BCGMEX_0254c, sdhB (BCGMEX_3383); succinate dehydrogenase cytochrome b subunit: sdhC (BCGMEX_3380); succinate dehydrogenase membrane anchor subunit: sdhD (BCGMEX_3381); succinate dehydrogenase flavoprotein subunit: frdA (BCGMEX_1576); succinate dehydrogenase iron-sulfur subunit: frdBC (BCGMEX_1577); succinate dehydrogenase subunit D: frdD (BCGMEX_1578).
(7) Fumarate <=> (S)-Malate. (S)-Malate <=> Fumarate + H2O (R01082, EC 4.2.1.2). Catalysed by fumarate hydratase, class II: fumC (BCGMEX_1130c).
(8) (S)-Malate <=> Oxaloacetate. (S)-Malate + NAD+ <=> Oxaloacetate + NADH + H+ (R00342, EC 1.1.1.37). Catalysed by malate dehydrogenase: mdh (BCGMEX_1272). Alternatively: (S)-Malate + Quinone <=> Oxaloacetate + Hydroquinone (R00361, EC 1.1.5.4). Catalysed by malate dehydrogenase (quinone): mqo (BCGMEX_2866c).

[Reaction sequence 3]
(1) Sulfate <=> Adenylyl sulfate. ATP + Sulfate <=> Diphosphate + Adenylyl sulfate (R00529, EC 2.7.7.4). Catalysed by bifunctional enzyme CysN/CysC: cysN (BCGMEX_1317); sulfate adenylyltransferase subunit 2: cysD (BCGMEX_1316).
(2) Adenylyl sulfate <=> 3'-Phosphoadenylyl sulfate. ATP + Adenylyl sulfate <=> ADP + 3'-Phosphoadenylyl sulfate (R00509, EC 2.7.1.25). Catalysed by bifunctional enzyme CysN/CysC: cysN.
(3) 3'-Phosphoadenylyl sulfate <=> Sulfite. Thioredoxin + 3'-Phosphoadenylyl sulfate <=> Thioredoxin disulfide + Sulfite + Adenosine 3',5'-bisphosphate (R02021, EC 1.8.4.8). Catalysed by phosphoadenosine phosphosulfate reductase: cysH (BCGMEX_2396).
(4) Sulfite <=> Hydrogen sulfide. Hydrogen sulfide + 6 Oxidized ferredoxin + 3 H2O <=> Sulfite + 6 Reduced ferredoxin + 6 H+ (R00859, EC 1.8.7.1). Catalysed by sulfite reductase (ferredoxin): nirA (BCGMEX_2395).

[Reaction sequence 4]
(1) Nitrate <=> Nitrite. Nitrite + Acceptor + H2O <=> Nitrate + Reduced acceptor (R00798, EC 1.7.99.-). Catalysed by nitrate reductase / nitrite oxidoreductase, alpha subunit: narG (BCGMEX_1195), narX (BCGMEX_1747c); nitrate reductase / nitrite oxidoreductase, beta subunit: narH (BCGMEX_1196); nitrate reductase gamma subunit: narI (BCGMEX_1198). Alternatively: Nitrate + Hydroquinone <=> Nitrite + Quinone + H2O (R09497, EC 1.7.5.1). Catalysed by nitrate reductase / nitrite oxidoreductase, alpha subunit: narG, narX; nitrate reductase / nitrite oxidoreductase, beta subunit: narH; nitrate reductase gamma subunit: narI.
(2) Nitrite <=> Ammonia. Ammonia + 3 NAD+ + 2 H2O <=> Nitrite + 3 NADH + 3 H+ (R00787, EC 1.7.1.15). Catalysed by nitrite reductase (NADH) large subunit: nirB (BCGMEX_0259); nitrite reductase (NADH) small subunit: nirD (BCGMEX_0260).

[Reaction sequence 5]
(1) Acetyl-CoA <=> Acetyl phosphate. Acetyl-CoA + Orthophosphate <=> CoA + Acetyl phosphate (R00230, EC 2.3.1.8). Catalysed by phosphate acetyltransferase: pta (BCGMEX_0418).
(2) Acetyl phosphate <=> Acetate. ATP + Acetate <=> ADP + Acetyl phosphate (R00315, EC 2.7.2.1). Catalysed by acetate kinase: ackA (BCGMEX_0419).

[Reaction sequence 6 (genes listed for only part of it)]
(1) Acetyl-CoA <=> Pyruvate. 2 Reduced ferredoxin + Acetyl-CoA + CO2 + 2 H+ <=> 2 Oxidized ferredoxin + Pyruvate + CoA (R01196, EC 1.2.7.11). Catalysed by 2-oxoglutarate/2-oxoacid ferredoxin oxidoreductase subunit alpha: BCGMEX_2465c; 2-oxoglutarate/2-oxoacid ferredoxin oxidoreductase subunit beta: BCGMEX_2464c.
(2) Pyruvate <=> Phosphoenolpyruvate. ATP + Pyruvate + Orthophosphate <=> AMP + Phosphoenolpyruvate + Diphosphate (R00206, EC 2.7.9.1). Catalysed by pyruvate, orthophosphate dikinase: ppdK (BCGMEX_1160c).
(3) Phosphoenolpyruvate <=> Oxaloacetate. Reaction R00345. No gene is listed for this step.
Alternative to steps 2-3: Pyruvate <=> Oxaloacetate. ATP + Pyruvate + HCO3- <=> ADP + Orthophosphate + Oxaloacetate (R00344, EC 6.4.1.1). Catalysed by pyruvate carboxylase: pca (BCGMEX_2983c).
(4) Oxaloacetate <=> (S)-Malate. Reaction R00342 (mdh), as in step 8 of reaction sequence 2.
(5) (S)-Malate <=> Fumarate. Reaction R01082 (fumC), as in step 7 of reaction sequence 2.
(6) Fumarate <=> Succinate. Reaction R02164 (sdhA, BCGMEX_0254c, sdhB, sdhC, sdhD, frdA, frdBC, frdD), as in step 6 of reaction sequence 2.
(7) Succinate <=> Succinyl-CoA. ATP + Succinate + CoA <=> ADP + Orthophosphate + Succinyl-CoA (R00405, EC 6.2.1.5). Catalysed by succinyl-CoA synthetase alpha subunit: sucD (BCGMEX_0977); succinyl-CoA synthetase beta subunit: sucC (BCGMEX_0976).
(8) Succinyl-CoA <=> 2-Oxoglutarate. 2 Reduced ferredoxin + Succinyl-CoA + CO2 + 2 H+ <=> 2 Oxidized ferredoxin + 2-Oxoglutarate + CoA (R01197, EC 1.2.7.11, 1.2.7.3). Catalysed by 2-oxoglutarate/2-oxoacid ferredoxin oxidoreductase subunit alpha: BCGMEX_2465c; 2-oxoglutarate/2-oxoacid ferredoxin oxidoreductase subunit beta: BCGMEX_2464c.
(9) 2-Oxoglutarate <=> Isocitrate. Isocitrate + NADP+ <=> 2-Oxoglutarate + CO2 + NADPH + H+ (R00267, EC 1.1.1.42). Catalysed by isocitrate dehydrogenase: icd2 (BCGMEX_0068c), icd1 (BCGMEX_3407c).
(10) Isocitrate <=> cis-Aconitate. Isocitrate <=> cis-Aconitate + H2O (R01900, EC 4.2.1.3). Catalysed by aconitate hydratase A / 2-methylisocitrate dehydratase: acn.
(11) cis-Aconitate <=> Citrate. Citrate <=> cis-Aconitate + H2O (R01325, EC 4.2.1.3). Catalysed by aconitate hydratase A / 2-methylisocitrate dehydratase: acn.
(12) Citrate <=> (3S)-Citryl-CoA. Reaction R01322. No gene is listed for this step.
(13) (3S)-Citryl-CoA <=> Oxaloacetate + Acetyl-CoA. Reaction R00354. No gene is listed for this step.

[Reaction sequence 7 (genes listed for only part of it)]
(1) CO2 + D-Ribulose 1,5-bisphosphate <=> 3-Phospho-D-glycerate. Reaction R00024. No gene is listed for this step.
(2) 3-Phospho-D-glycerate <=> 3-Phospho-D-glyceroyl phosphate. ATP + 3-Phospho-D-glycerate <=> ADP + 3-Phospho-D-glyceroyl phosphate (R01512, EC 2.7.2.3). Catalysed by phosphoglycerate kinase: pgk (BCGMEX_1470).
(3) 3-Phospho-D-glyceroyl phosphate <=> D-Glyceraldehyde 3-phosphate. D-Glyceraldehyde 3-phosphate + Orthophosphate + NAD+ <=> 3-Phospho-D-glyceroyl phosphate + NADH + H+ (R01061, EC 1.2.1.12). Catalysed by glyceraldehyde 3-phosphate dehydrogenase (phosphorylating): gap (BCGMEX_1469).
(4) D-Glyceraldehyde 3-phosphate <=> Glycerone phosphate (R01015, EC 5.3.1.1). Catalysed by triosephosphate isomerase (TIM): tpiA (BCGMEX_1471).
(5) D-Glyceraldehyde 3-phosphate + Glycerone phosphate <=> D-Fructose 1,6-bisphosphate. D-Fructose 1,6-bisphosphate <=> Glycerone phosphate + D-Glyceraldehyde 3-phosphate (R01068, EC 4.1.2.13). Catalysed by fructose-bisphosphate aldolase, class II: fba (BCGMEX_0371c).
(6) D-Fructose 1,6-bisphosphate <=> D-Fructose 6-phosphate. D-Fructose 1,6-bisphosphate + H2O <=> D-Fructose 6-phosphate + Orthophosphate (R00762, EC 3.1.3.11). Catalysed by fructose-1,6-bisphosphatase II: glpX (BCGMEX_1131c); fructose-bisphosphatase: gpm2_1 (BCGMEX_3239).
(7) D-Fructose 6-phosphate + D-Glyceraldehyde 3-phosphate <=> D-Erythrose 4-phosphate + D-Xylulose 5-phosphate. Reaction R01067 (tkt), as in step 8 of reaction sequence 1.
(8) D-Erythrose 4-phosphate + Glycerone phosphate <=> Sedoheptulose 1,7-bisphosphate. Sedoheptulose 1,7-bisphosphate <=> Glycerone phosphate + D-Erythrose 4-phosphate (R01829, EC 4.1.2.13). Catalysed by fructose-bisphosphate aldolase, class II: fba.
(9) From the product of step 7: D-Erythrose 4-phosphate + D-Fructose 6-phosphate <=> Sedoheptulose 7-phosphate + D-Glyceraldehyde 3-phosphate. Reaction R08575 (tal), as in step 7 of reaction sequence 1.
(10) From the product of step 8: Sedoheptulose 1,7-bisphosphate <=> Sedoheptulose 7-phosphate. Reaction R01845. No gene is listed for this step.
(11) Sedoheptulose 7-phosphate + D-Glyceraldehyde 3-phosphate <=> D-Ribose 5-phosphate + D-Xylulose 5-phosphate. Reaction R01641 (tkt), as in step 6 of reaction sequence 1.
(12) D-Ribose 5-phosphate <=> D-Ribulose 5-phosphate. Reaction R01056 (rpiB), as in step 5 of reaction sequence 1.
(13) From the product of step 11: D-Xylulose 5-phosphate <=> D-Ribulose 5-phosphate. Reaction R01529 (rpe), as in step 4 of reaction sequence 1.
(14) D-Ribulose 5-phosphate <=> D-Ribulose 1,5-bisphosphate. Reaction R01523. No gene is listed for this step.

[Reaction sequence 8]
(1) 5-Amino-6-(1-D-ribitylamino)uracil <=> 5-Amino-5-(4-hydroxybenzyl)-6-(D-ribitylimino)-5,6-dihydrouracil. 5-Amino-6-(1-D-ribitylamino)uracil + L-Tyrosine + S-Adenosyl-L-methionine <=> 5-Amino-5-(4-hydroxybenzyl)-6-(D-ribitylimino)-5,6-dihydrouracil + Iminoglycine + L-Methionine + 5'-Deoxyadenosine (R12161, EC 2.5.1.147). Catalysed by FO synthase: fbiC (BCGMEX_1208).
(2) 5-Amino-5-(4-hydroxybenzyl)-6-(D-ribitylimino)-5,6-dihydrouracil <=> 7,8-Didemethyl-8-hydroxy-5-deazariboflavin. 5-Amino-5-(4-hydroxybenzyl)-6-(D-ribitylimino)-5,6-dihydrouracil + S-Adenosyl-L-methionine <=> 7,8-Didemethyl-8-hydroxy-5-deazariboflavin + Ammonia + L-Methionine + 5'-Deoxyadenosine (R12162, EC 4.3.1.32). Catalysed by FO synthase: fbiC.
(3) New starting compound: (2S)-2-Phospholactate <=> (2S)-Lactyl-2-diphospho-5'-guanosine. (2S)-2-Phospholactate + GTP <=> (2S)-Lactyl-2-diphospho-5'-guanosine + Diphosphate (R09397, EC 2.7.7.68). Catalysed by 2-phospho-L-lactate/phosphoenolpyruvate guanylyltransferase: BCGMEX_3000.
(4) (2S)-Lactyl-2-diphospho-5'-guanosine + 7,8-Didemethyl-8-hydroxy-5-deazariboflavin <=> Coenzyme F420-0. 7,8-Didemethyl-8-hydroxy-5-deazariboflavin + (2S)-Lactyl-2-diphospho-5'-guanosine <=> Coenzyme F420-0 + GMP (R09398, EC 2.7.8.28). Catalysed by LPPG:FO 2-phospho-L-lactate transferase: cofD (BCGMEX_3288).
(5) Coenzyme F420-0 <=> Coenzyme F420-1. Coenzyme F420-0 + GTP + L-Glutamate <=> Coenzyme F420-1 + GDP + Orthophosphate (R09399, EC 6.3.2.31). Catalysed by dehydro coenzyme F420 reductase / coenzyme F420-0:L-glutamate ligase / coenzyme F420-1:gamma-L-glutamate ligase: cofE (BCGMEX_3289).
(6) Coenzyme F420-1 <=> Coenzyme F420. Coenzyme F420-1 + GTP + L-Glutamate <=> Coenzyme F420 + GDP + Orthophosphate (R09400, EC 6.3.2.34). Catalysed by dehydro coenzyme F420 reductase / coenzyme F420-0:L-glutamate ligase / coenzyme F420-1:gamma-L-glutamate ligase: cofE.

[Further reactions]
Acetyl-CoA <=> Malonyl-CoA. ATP + Acetyl-CoA + HCO3- <=> ADP + Orthophosphate + Malonyl-CoA (R00742, EC 6.4.1.2). Catalysed by acetyl-CoA carboxylase biotin carboxyl carrier protein: BCGMEX_3246c, BCGMEX_3339c; acetyl-CoA/propionyl-CoA/long-chain acyl-CoA carboxylase, biotin carboxylase, biotin carboxyl carrier protein: accA3 (BCGMEX_3312); acetyl-CoA/propionyl-CoA carboxylase carboxyl transferase subunit: accD6 (BCGMEX_2252).
3-Hydroxypropionyl-CoA <=> Propenoyl-CoA. 3-Hydroxypropionyl-CoA <=> Propenoyl-CoA + H2O (R03045, EC 4.2.1.17). Catalysed by enoyl-CoA hydratase: echA8 (BCGMEX_1100c), echA12 (BCGMEX_1505), echA14 (BCGMEX_2495), echA17 (BCGMEX_3060c); 3-hydroxyacyl-CoA dehydrogenase / enoyl-CoA hydratase / 3-hydroxybutyryl-CoA epimerase: fadB (BCGMEX_0883).
Propanoyl-CoA <=> (S)-Methylmalonyl-CoA. ATP + Propanoyl-CoA + HCO3- <=> ADP + Orthophosphate + (S)-Methylmalonyl-CoA (R01859, EC 6.4.1.3). Catalysed by acetyl-CoA/propionyl-CoA/long-chain acyl-CoA carboxylase, biotin carboxylase, biotin carboxyl carrier protein: accA3; acetyl-CoA/propionyl-CoA carboxylase carboxyl transferase subunit: accD6; propionyl-CoA/long-chain acyl-CoA carboxylase carboxyl transferase subunit: accD5 (BCGMEX_3307); acyl-CoA carboxylase epsilon subunit: BCGMEX_3308.
(S)-Methylmalonyl-CoA <=> (R)-Methylmalonyl-CoA. (R)-Methylmalonyl-CoA <=> (S)-Methylmalonyl-CoA (R02765, EC 5.1.99.1). Catalysed by methylmalonyl-CoA/ethylmalonyl-CoA epimerase: BCGMEX_1356c.
(R)-Methylmalonyl-CoA <=> Succinyl-CoA (R00833, EC 5.4.99.2). Catalysed by methylmalonyl-CoA mutase: mutA (BCGMEX_1527), mutB (BCGMEX_1528).
Crotonoyl-CoA <=> (S)-3-Hydroxybutanoyl-CoA. (S)-3-Hydroxybutanoyl-CoA <=> Crotonoyl-CoA + H2O (R03026, EC 4.2.1.17). Catalysed by enoyl-CoA hydratase: echA8, echA12, echA14, echA17; 3-hydroxyacyl-CoA dehydrogenase / enoyl-CoA hydratase / 3-hydroxybutyryl-CoA epimerase: fadB.
(S)-3-Hydroxybutanoyl-CoA <=> Acetoacetyl-CoA. (S)-3-Hydroxybutanoyl-CoA + NAD+ <=> Acetoacetyl-CoA + NADH + H+ (R01975, EC 1.1.1.35). Catalysed by 3-hydroxyacyl-CoA dehydrogenase / enoyl-CoA hydratase / 3-hydroxybutyryl-CoA epimerase: fadB.
Acetoacetyl-CoA <=> Acetyl-CoA. 2 Acetyl-CoA <=> CoA + Acetoacetyl-CoA (R00238, EC 2.3.1.16, 2.3.1.9). Catalysed by acetyl-CoA C-acetyltransferase: fadA2 (BCGMEX_0250), fadA (BCGMEX_0882), BCGMEX_0937c, fadA3 (BCGMEX_1104c), fadA4 (BCGMEX_1357), BCGMEX_1884, BCGMEX_3585, fadA5 (BCGMEX_3608), fadA6 (BCGMEX_3618c); acetyl-CoA acyltransferase: fadA5 (BCGMEX_3608), fadA6 (BCGMEX_3618c), ltp1 (BCGMEX_2801c).
2-Hydroxy-2,4-pentadienoate <=> 4-Hydroxy-2-oxopentanoate. 2-Hydroxy-2,4-pentadienoate + H2O <=> 4-Hydroxy-2-oxopentanoate (R02601, EC 4.2.1.80). Catalysed by 2-keto-4-pentenoate hydratase: BCGMEX_3598c.
4-Hydroxy-2-oxopentanoate <=> Pyruvate + Acetaldehyde. Acetaldehyde + Pyruvate <=> 4-Hydroxy-2-oxopentanoate (R00750, EC 4.1.3.39). Catalysed by 4-hydroxy 2-oxovalerate aldolase: mhpE (BCGMEX_3532c), BCGMEX_3596c.
Acetaldehyde <=> Acetyl-CoA. Acetaldehyde + CoA + NAD+ <=> Acetyl-CoA + NADH + H+ (R00228, EC 1.2.1.10). Catalysed by acetaldehyde dehydrogenase: BCGMEX_3597c.
(2S)-Ethylmalonyl-CoA <=> (2R)-Ethylmalonyl-CoA (R09979, EC 5.1.99.1). Catalysed by methylmalonyl-CoA/ethylmalonyl-CoA epimerase: BCGMEX_1356c.
Oxaloacetate + Acetyl-CoA <=> Citrate. Citrate + CoA <=> Acetyl-CoA + H2O + Oxaloacetate (R00351, EC 2.3.3.1, 2.3.3.5). Catalysed by citrate synthase: citA (BCGMEX_0912c), gltA (BCGMEX_0919); 2-methylcitrate synthase: gltA1.
Isocitrate <=> Oxalosuccinate. Isocitrate + NADP+ <=> Oxalosuccinate + NADPH + H+ (R01899, EC 1.1.1.42). Catalysed by isocitrate dehydrogenase: icd2, icd1.
Oxalosuccinate <=> 2-Oxoglutarate. Oxalosuccinate <=> 2-Oxoglutarate + CO2 (R00268, EC 1.1.1.42). Catalysed by isocitrate dehydrogenase: icd2, icd1.
2-Oxoglutarate <=> L-Glutamate. L-Glutamate + NADP+ + H2O <=> 2-Oxoglutarate + Ammonia + NADPH + H+ (R00248, EC 1.4.1.13). Catalysed by glutamate synthase (NADPH) large chain: gltB (BCGMEX_3924c); glutamate synthase (NADPH) small chain: gltD (BCGMEX_3923c).
5-Aminopentanoate <=> 5-Oxopentanoate. 5-Aminopentanoate + 2-Oxoglutarate <=> 5-Oxopentanoate + L-Glutamate (R02274, EC 2.6.1.48). Catalysed by 4-aminobutyrate aminotransferase / (S)-3-amino-2-methylpropionate transaminase / 5-aminovalerate transaminase: gabT (BCGMEX_2605).
5-Oxopentanoate <=> Glutarate. 5-Oxopentanoate + NAD+ + H2O <=> Glutarate + NADH + H+ (R02401, EC 1.2.1.20). Catalysed by succinate-semialdehyde dehydrogenase / glutarate-semialdehyde dehydrogenase: gabD1 (BCGMEX_0240c), gabD2 (BCGMEX_1742).
Glutaryl-CoA <=> Crotonoyl-CoA. Glutaryl-CoA + Electron-transferring flavoprotein <=> Crotonoyl-CoA + Reduced electron-transferring flavoprotein + CO2 (R02488, EC 1.3.8.6). Catalysed by glutaryl-CoA dehydrogenase: fadE7 (BCGMEX_0408c).
L-2-Aminoadipate 6-semialdehyde <=> L-2-Aminoadipate (R13037). Catalysed by L-aminoadipate-semialdehyde dehydrogenase: pcd (BCGMEX_3320), pcd_2 (BCGMEX_3355).
Glycine <=> L-Serine. 5,10-Methylenetetrahydrofolate + Glycine + H2O <=> Tetrahydrofolate + L-Serine (R00945, EC 2.1.2.1). Catalysed by glycine hydroxymethyltransferase: glyA2 (BCGMEX_0072c), glyA (BCGMEX_1125).
D-Glycerate <=> 2-Phospho-D-glycerate. D-Glycerate + ATP <=> 2-Phospho-D-glycerate + ADP (R08572, EC 2.7.1.165). Catalysed by glycerate 2-kinase: BCGMEX_2208c.
2-Phospho-D-glycerate <=> Phosphoenolpyruvate. 2-Phospho-D-glycerate <=> Phosphoenolpyruvate + H2O (R00658, EC 4.2.1.11). Catalysed by enolase 1/2/3: eno (BCGMEX_1052).
trans-Cinnamate <=> cis-3-(3-Carboxyethenyl)-3,5-cyclohexadiene-1,2-diol. trans-Cinnamate + Oxygen + NADH + H+ <=> cis-3-(3-Carboxyethenyl)-3,5-cyclohexadiene-1,2-diol + NAD+ (R06783, EC 1.14.12.19). Catalysed by 3-phenylpropionate/trans-cinnamate dioxygenase ferredoxin reductase component: BCGMEX_1886c.
5-Carboxy-2-pentenoyl-CoA <=> (3S)-3-Hydroxyadipyl-CoA. 5-Carboxy-2-pentenoyl-CoA + H2O <=> (3S)-3-Hydroxyadipyl-CoA (R06942, EC 4.2.1.17). Catalysed by enoyl-CoA hydratase: echA8, echA12, echA14, echA17; 3-hydroxyacyl-CoA dehydrogenase / enoyl-CoA hydratase / 3-hydroxybutyryl-CoA epimerase: fadB.
(3S)-3-Hydroxyadipyl-CoA <=> 3-Oxoadipyl-CoA. (3S)-3-Hydroxyadipyl-CoA + NAD+ <=> 3-Oxoadipyl-CoA + NADH + H+ (R06941, EC 1.1.1.157, 1.1.1.35). Catalysed by 3-hydroxybutyryl-CoA dehydrogenase: fadB2 (BCGMEX_0479), fadB3 (BCGMEX_1726); 3-hydroxyacyl-CoA dehydrogenase / enoyl-CoA hydratase / 3-hydroxybutyryl-CoA epimerase: fadB.
3-Oxoadipyl-CoA <=> Succinyl-CoA. Succinyl-CoA + Acetyl-CoA <=> CoA + 3-Oxoadipyl-CoA (R00829, EC 2.3.1.16). Catalysed by acetyl-CoA acyltransferase: fadA5, fadA6, ltp1.
Acetate <=> Acetyl-CoA. ATP + Acetate + CoA <=> AMP + Diphosphate + Acetyl-CoA (R00235, EC 6.2.1.1). Catalysed by acetyl-CoA synthetase: acs (BCGMEX_3725).
10-Formyltetrahydrofolate <=> 5,10-Methenyltetrahydrofolate. 5,10-Methenyltetrahydrofolate + H2O <=> 10-Formyltetrahydrofolate + H+ (R01655, EC 3.5.4.9). Catalysed by methylenetetrahydrofolate dehydrogenase (NADP+) / methenyltetrahydrofolate cyclohydrolase: folD (BCGMEX_3426c).
5,10-Methenyltetrahydrofolate <=> 5,10-Methylenetetrahydrofolate. 5,10-Methylenetetrahydrofolate + NADP+ <=> 5,10-Methenyltetrahydrofolate + NADPH (R01220, EC 1.5.1.5). Catalysed by methylenetetrahydrofolate dehydrogenase (NADP+) / methenyltetrahydrofolate cyclohydrolase: folD.
(2R)-3-Sulfolactate <=> 3-Sulfopyruvate. (2R)-3-Sulfolactate + NAD+ <=> 3-Sulfopyruvate + NADH + H+ (R07136, EC 1.1.1.37). Catalysed by malate dehydrogenase: mdh.
L-Aspartate <=> 4-Phospho-L-aspartate. ATP + L-Aspartate <=> ADP + 4-Phospho-L-aspartate (R00480, EC 2.7.2.4). Catalysed by aspartate kinase: ask (BCGMEX_3770c).
4-Phospho-L-aspartate <=> L-Aspartate 4-semialdehyde. L-Aspartate 4-semialdehyde + Orthophosphate + NADP+ <=> 4-Phospho-L-aspartate + NADPH + H+ (R02291, EC 1.2.1.11). Catalysed by aspartate-semialdehyde dehydrogenase: asd (BCGMEX_3769c).
3-Oxopropanoate <=> Acetyl-CoA. 3-Oxopropanoate + CoA + NAD+ <=> Acetyl-CoA + CO2 + NADH + H+ (R00705, EC 1.2.1.18, 1.2.1.27). Catalysed by malonate-semialdehyde dehydrogenase (acetylating) / methylmalonate-semialdehyde dehydrogenase: mmsA (BCGMEX_0775c).
3-Oxopropanoate <=> Acetyl-CoA. 3-Oxopropanoate + CoA + NADP+ <=> Acetyl-CoA + CO2 + NADPH + H+ (R00706, EC 1.2.1.18). Catalysed by malonate-semialdehyde dehydrogenase (acetylating) / methylmalonate-semialdehyde dehydrogenase: mmsA.
D-Fructose 6-phosphate <=> D-Fructose 1,6-bisphosphate. ATP + D-Fructose 6-phosphate <=> ADP + D-Fructose 1,6-bisphosphate (R00756, EC 2.7.1.11). Catalysed by 6-phosphofructokinase 2: pfkB (BCGMEX_2032c); ATP-dependent phosphofructokinase / diphosphate-dependent phosphofructokinase: pfkA (BCGMEX_3028c).
Acetaldehyde <=> Acetate. Acetaldehyde + NAD+ + H2O <=> Acetate + NADH + H+ (R00710, EC 1.2.1.3). Catalysed by aldehyde dehydrogenase (NAD+): BCGMEX_0153, BCGMEX_0228c, aldA (BCGMEX_0791).
Acetaldehyde <=> Acetate. Acetaldehyde + NADP+ + H2O <=> Acetate + NADPH + H+ (R00711, EC 1.2.1.-). Catalysed by aldehyde dehydrogenase: BCGMEX_0469.
Glycolate <=> Glyoxylate. Glycolate + Oxygen <=> Glyoxylate + Hydrogen peroxide (R00475, EC 1.1.3.15). Catalysed by glycolate dehydrogenase FAD-linked subunit: BCGMEX_2283.
Glycolate <=> Glyoxylate. Glycolate + Acceptor <=> Glyoxylate + Reduced acceptor (R00476, EC 1.1.99.14). Catalysed by glycolate dehydrogenase FAD-linked subunit: BCGMEX_2283.
(S)-Malate <=> Glyoxylate. (S)-Malate + CoA <=> Acetyl-CoA + H2O + Glyoxylate (R00472, EC 2.3.3.9). Catalysed by malate synthase: glcB (BCGMEX_1853c).
Pyruvate <=> Phosphoenolpyruvate. ATP + Pyruvate <=> ADP + Phosphoenolpyruvate (R00200, EC 2.7.1.40). Catalysed by pyruvate kinase: pykA (BCGMEX_1627).
Phosphoenolpyruvate <=> Enolpyruvoyl-2-diphospho-5'-guanosine. Phosphoenolpyruvate + GTP <=> Enolpyruvoyl-2-diphospho-5'-guanosine + Diphosphate (R12646, EC 2.7.7.105). Catalysed by 2-phospho-L-lactate/phosphoenolpyruvate guanylyltransferase: BCGMEX_3000.
Enolpyruvoyl-2-diphospho-5'-guanosine + 7,8-Didemethyl-8-hydroxy-5-deazariboflavin <=> Dehydro coenzyme F420-0. Enolpyruvoyl-2-diphospho-5'-guanosine + 7,8-Didemethyl-8-hydroxy-5-deazariboflavin <=> GMP + Dehydro coenzyme F420-0 (R12648, EC 2.7.8.28). Catalysed by LPPG:FO 2-phospho-L-lactate transferase: cofD.
Dehydro coenzyme F420-0 <=> Coenzyme F420-0. Coenzyme F420-0 + FMN <=> Dehydro coenzyme F420-0 + Reduced FMN (R12720, EC 1.3.8.17). Catalysed by dehydro coenzyme F420 reductase / coenzyme F420-0:L-glutamate ligase / coenzyme F420-1:gamma-L-glutamate ligase: cofE.
Pyruvate <=> Acetyl-CoA. Pyruvate + CoA + NAD+ <=> Acetyl-CoA + CO2 + NADH + H+ (R00209, EC 1.2.1.104). Catalysed by pyruvate dehydrogenase E1 component: aceE (BCGMEX_2246); dihydrolipoyl dehydrogenase: lpd (BCGMEX_0473); pyruvate dehydrogenase E2 component (dihydrolipoyllysine-residue acetyltransferase): dlaT (BCGMEX_2218).
Succinate semialdehyde <=> Succinate. Succinate semialdehyde + NAD+ + H2O <=> Succinate + NADH + H+ (R00713, EC 1.2.1.16). Catalysed by succinate-semialdehyde dehydrogenase / glutarate-semialdehyde dehydrogenase: gabD1, gabD2.
Succinate semialdehyde <=> Succinate. Succinate semialdehyde + NADP+ + H2O <=> Succinate + NADPH + H+ (R00714, EC 1.2.1.16, 1.2.1.79). Catalysed by succinate-semialdehyde dehydrogenase / glutarate-semialdehyde dehydrogenase: gabD1, gabD2.
(S)-3-Hydroxybutanoyl-CoA <=> Acetoacetyl-CoA. (S)-3-Hydroxybutanoyl-CoA + NADP+ <=> Acetoacetyl-CoA + NADPH + H+ (R01976, EC 1.1.1.157). Catalysed by 3-hydroxybutyryl-CoA dehydrogenase: fadB2, fadB3.
Oxaloacetate <=> Phosphoenolpyruvate. GTP + Oxaloacetate <=> GDP + Phosphoenolpyruvate + CO2 (R00431, EC 4.1.1.32). Catalysed by phosphoenolpyruvate carboxykinase (GTP): pckA (BCGMEX_0217).
Oxaloacetate <=> Phosphoenolpyruvate. ITP + Oxaloacetate <=> IDP + Phosphoenolpyruvate + CO2 (R00726, EC 4.1.1.32). Catalysed by phosphoenolpyruvate carboxykinase (GTP): pckA.
L-Glutamate <=> L-Glutamine. 2 L-Glutamate + NADP+ <=> L-Glutamine + 2-Oxoglutarate + NADPH + H+ (R00114, EC 1.4.1.13). Catalysed by glutamate synthase (NADPH) large chain: gltB; glutamate synthase (NADPH) small chain: gltD.
L-Glutamate <=> 2-Oxoglutarate. L-Glutamate + NAD+ + H2O <=> 2-Oxoglutarate + Ammonia + NADH + H+ (R00243, EC 1.4.1.2). Catalysed by glutamate dehydrogenase: gdh (BCGMEX_2487c).
2-Oxoglutarate <=> Succinyl-CoA. 2-Oxoglutarate + CoA + NAD+ <=> Succinyl-CoA + CO2 + NADH + H+ (R08549, EC 1.2.1.105). Catalysed by dihydrolipoyl dehydrogenase: lpd; multifunctional 2-oxoglutarate metabolism enzyme: kgd (BCGMEX_1280c).
L-Glutamate <=> 4-Aminobutanoate. L-Glutamate <=> 4-Aminobutanoate + CO2 (R00261, EC 4.1.1.15). Catalysed by glutamate decarboxylase: gadB (BCGMEX_3496c).
4-Aminobutanoate <=> Succinate semialdehyde. 4-Aminobutanoate + 2-Oxoglutarate <=> Succinate semialdehyde + L-Glutamate (R01648, EC 2.6.1.19). Catalysed by 4-aminobutyrate aminotransferase / (S)-3-amino-2-methylpropionate transaminase / 5-aminovalerate transaminase: gabT.
L-Glutamate <=> L-Glutamyl-tRNA(Glu). tRNA(Glu) + L-Glutamate + ATP <=> L-Glutamyl-tRNA(Glu) + Diphosphate + AMP (R05578, EC 6.1.1.17). Catalysed by glutamyl-tRNA synthetase: gltx (BCGMEX_3009c).
L-Glutamyl-tRNA(Glu) <=> (S)-4-Amino-5-oxopentanoate. L-Glutamyl-tRNA(Glu) + NADPH + H+ <=> (S)-4-Amino-5-oxopentanoate + tRNA(Glu) + NADP+ (R04109, EC 1.2.1.70). Catalysed by glutamyl-tRNA reductase: hemA (BCGMEX_0523).
(S)-4-Amino-5-oxopentanoate <=> 5-Aminolevulinate. 5-Aminolevulinate <=> (S)-4-Amino-5-oxopentanoate (R02272, EC 5.4.3.8). Catalysed by glutamate-1-semialdehyde 2,1-aminomutase: hemL (BCGMEX_0538).
5-Aminolevulinate <=> Porphobilinogen. 2 5-Aminolevulinate <=> Porphobilinogen + 2 H2O (R00036, EC 4.2.1.24). Catalysed by porphobilinogen synthase: hemB (BCGMEX_0526).
Porphobilinogen <=> Hydroxymethylbilane. 4 Porphobilinogen + H2O <=> Hydroxymethylbilane + 4 Ammonia (R00084, EC 2.5.1.61). Catalysed by hydroxymethylbilane synthase: hemC (BCGMEX_0524).
Hydroxymethylbilane <=> Uroporphyrinogen III. Hydroxymethylbilane <=> Uroporphyrinogen III + H2O (R03165, EC 4.2.1.75). Catalysed by uroporphyrinogen-III synthase: BCGMEX_0267c; uroporphyrinogen III methyltransferase / synthase: hemD (BCGMEX_0525).
Uroporphyrinogen III <=> Precorrin 2. 2 S-Adenosyl-L-methionine + Uroporphyrinogen III <=> 2 S-Adenosyl-L-homocysteine + Precorrin 2 (R03194, EC 2.1.1.107). Catalysed by uroporphyrin-III C-methyltransferase / precorrin-2 dehydrogenase / sirohydrochlorin ferrochelatase: cysG (BCGMEX_2861c); uroporphyrinogen III methyltransferase / synthase: hemD.
Precorrin 2 <=> Sirohydrochlorin. Precorrin 2 + NAD+ <=> Sirohydrochlorin + NADH + H+ (R03947, EC 1.3.1.76). Catalysed by uroporphyrin-III C-methyltransferase / precorrin-2 dehydrogenase / sirohydrochlorin ferrochelatase: cysG.
Isocitrate <=> Glyoxylate. Isocitrate <=> Succinate + Glyoxylate (R00479, EC 4.1.3.1). Catalysed by isocitrate/methylisocitrate lyase: icl, aceA.
3-Phospho-D-glycerate <=> 3-Phosphonooxypyruvate. 3-Phospho-D-glycerate + NAD+ <=> 3-Phosphonooxypyruvate + NADH + H+ (R01513, EC 1.1.1.95). Catalysed by D-3-phosphoglycerate dehydrogenase / 2-oxoglutarate reductase: serA2 (BCGMEX_0749c), serA1 (BCGMEX_3013c).
D-Fructose 6-phosphate <=> D-Fructose 1,6-bisphosphate. Diphosphate + D-Fructose 6-phosphate <=> Orthophosphate + D-Fructose 1,6-bisphosphate (R00764, EC 2.7.1.90). Catalysed by ATP-dependent phosphofructokinase / diphosphate-dependent phosphofructokinase: pfkA.
D-Ribose 5-phosphate <=> 5-Phospho-alpha-D-ribose 1-diphosphate. ATP + D-Ribose 5-phosphate <=> AMP + 5-Phospho-alpha-D-ribose 1-diphosphate (R01049, EC 2.7.6.1). Catalysed by ribose-phosphate pyrophosphokinase: prsA (BCGMEX_1046c).
L-Serine <=> O-Acetyl-L-serine. L-Serine + Acetyl-CoA <=> O-Acetyl-L-serine + CoA (R00586, EC 2.3.1.30). Catalysed by serine O-acetyltransferase: BCGMEX_2346.

The pathway described above: Microbial metabolism in diverse environments - Mycobacterium tuberculosis variant bovis BCG Mexico
KEGG pathway mbm01120
Class: Pathway map
